Reactions with no subsystem in an organism or community that the file does not name (part 19 of 226)
Subsystem of Universal-model-MNXref-all (YunliEricHsieh/IMIC), a genome-scale metabolic model of an organism or community that the file does not name. It holds 64337 reactions.

4617. MNXR120920_c
   (S)-S-adenosyl-L-methionine + 12-Ethyl-8-isobutylbacteriochlorophyllide d <-> S-adenosyl-L-homocysteine + 12-ethyl-8-isobutylbacteriochlorophyllide c  (cytosol)

4618. MNXR120961_c
   (S)-S-adenosyl-L-methionine + 3-hydroxy-L-kynurenine <-> H(+) + S-adenosyl-L-homocysteine + 3-hydroxy-4-methyl-L-kynurenine  (cytosol)

4619. MNXR121437_c
   (S)-S-adenosyl-L-methionine + 11-hydroxyvittatine <-> H(+) + S-adenosyl-L-homocysteine + hemanthamine  (cytosol)

4620. MNXR121514_c
   2 (S)-S-adenosyl-L-methionine + 3-(aminomethyl)indole <-> 2 H(+) + 2 S-adenosyl-L-homocysteine + gramine  (cytosol)

4621. MNXR121619_c
   (S)-S-adenosyl-L-methionine + 1-hydroxyglucobrassicin <-> H(+) + S-adenosyl-L-homocysteine + neoglucobrassicin  (cytosol)

4622. MNXR121621_c
   (S)-S-adenosyl-L-methionine + 4-Hydroxyglucobrassicin <-> 2 H(+) + S-adenosyl-L-homocysteine + 4-methoxyglucobrassicin  (cytosol)

4623. MNXR121713_c
   (S)-S-adenosyl-L-methionine + 5alpha-cholest-7-en-3beta-ol <-> H(+) + S-adenosyl-L-homocysteine + 4alpha-methyl-5alpha-cholest-7-en-3beta-ol  (cytosol)

4624. MNXR121785_c
   (S)-S-adenosyl-L-methionine + (R)-norcoclaurine <-> H(+) + S-adenosyl-L-homocysteine + (R)-coclaurine  (cytosol)

4625. MNXR121820_c
   (S)-S-adenosyl-L-methionine + 2-hydroxy-2,3-dihydrogenistein <-> H(+) + S-adenosyl-L-homocysteine + 2,5,7-trihydroxy-4'-methoxyisoflavanone  (cytosol)

4626. MNXR121826_c
   (S)-S-adenosyl-L-methionine + ethanolamine <-> 2 H(+) + S-adenosyl-L-homocysteine + N-methylethanolamine  (cytosol)

4627. MNXR121851_c
   (S)-S-adenosyl-L-methionine + beta-alanine <-> H(+) + S-adenosyl-L-homocysteine + N-methyl-beta-alanine  (cytosol)

4628. MNXR121852_c
   (S)-S-adenosyl-L-methionine + N-methyl-beta-alanine <-> H(+) + S-adenosyl-L-homocysteine + N,N-dimethyl-beta-alanine  (cytosol)

4629. MNXR121853_c
   (S)-S-adenosyl-L-methionine + N,N-dimethyl-beta-alanine <-> H(+) + S-adenosyl-L-homocysteine + beta-alanine betaine  (cytosol)

4630. MNXR121875_c
   (S)-S-adenosyl-L-methionine + (E)-cinnamate <-> S-adenosyl-L-homocysteine + Methyl cinnamate  (cytosol)

4631. MNXR121889_c
   (S)-S-adenosyl-L-methionine + DIMBOA beta-D-glucoside <-> H(+) + S-adenosyl-L-homocysteine + HMDBOA-glucoside  (cytosol)

4632. MNXR121940_c
   (S)-S-adenosyl-L-methionine + a (9Z)-octadecenoyl-containing glycerolipid <-> S-adenosyl-L-homocysteine + a [phospholipid]-dihydrosterculate  (cytosol)

4633. MNXR121968_c
   (S)-S-adenosyl-L-methionine + xanthine <-> H(+) + S-adenosyl-L-homocysteine + 3-methylxanthine  (cytosol)

4634. MNXR121969_c
   (S)-S-adenosyl-L-methionine + 3-methylxanthine <-> H(+) + S-adenosyl-L-homocysteine + theobromine  (cytosol)

4635. MNXR121970_c
   (S)-S-adenosyl-L-methionine + a demethylated methyl donor <-> S-adenosyl-L-homocysteine + an alkane  (cytosol)

4636. MNXR122000_c
   (S)-S-adenosyl-L-methionine + (S)-pinocembrin <-> H(+) + S-adenosyl-L-homocysteine + (2R)-5-hydroxy-7-methoxy-2-phenyl-3,4-dihydro-2H-1-benzopyran-4-one  (cytosol)

4637. MNXR122017_c
   (S)-S-adenosyl-L-methionine + (S)-eriodictyol <-> H(+) + S-adenosyl-L-homocysteine + (S)-homoeriodictyol  (cytosol)

4638. MNXR122018_c
   (S)-S-adenosyl-L-methionine + (S)-eriodictyol <-> H(+) + S-adenosyl-L-homocysteine + (2S)-hesperetin  (cytosol)

4639. MNXR122028_c
   (S)-S-adenosyl-L-methionine + (2S)-naringenin <-> H(+) + S-adenosyl-L-homocysteine + 4'-methoxy-5,7-dihydroxyflavanone  (cytosol)

4640. MNXR122187_c
   (S)-S-adenosyl-L-methionine + 17-O-acetylnorajmaline <-> H(+) + S-adenosyl-L-homocysteine + 17-O-acetylajmaline  (cytosol)

4641. MNXR122196_c
   (S)-S-adenosyl-L-methionine + Norbixin <-> H(+) + S-adenosyl-L-homocysteine + beta-Bixin  (cytosol)

4642. MNXR122197_c
   (S)-S-adenosyl-L-methionine + beta-Bixin <-> H(+) + S-adenosyl-L-homocysteine + trans-Methylbixin  (cytosol)

4643. MNXR122205_c
   (S)-S-adenosyl-L-methionine + quercetin <-> H(+) + S-adenosyl-L-homocysteine + isorhamnetin  (cytosol)

4644. MNXR122335_c
   (S)-S-adenosyl-L-methionine + a 5-hydroxyfurocoumarin <-> S-adenosyl-L-homocysteine + a 5- methoxyfurocoumarin  (cytosol)

4645. MNXR122425_c
   (S)-S-adenosyl-L-methionine + 3-(aminomethyl)indole <-> H(+) + S-adenosyl-L-homocysteine + (1H-indol-3-yl)-N-methylmethanamine  (cytosol)

4646. MNXR122426_c
   (S)-S-adenosyl-L-methionine + (1H-indol-3-yl)-N-methylmethanamine <-> H(+) + S-adenosyl-L-homocysteine + gramine  (cytosol)

4647. MNXR122457_c
   (S)-S-adenosyl-L-methionine + beta-peltatin <-> H(+) + S-adenosyl-L-homocysteine + beta-Peltatin A methyl ether  (cytosol)

4648. MNXR122471_c
   (S)-S-adenosyl-L-methionine + cobalt-precorrin-5B <-> S-adenosyl-L-homocysteine + Co-precorrin-6A  (cytosol)

4649. MNXR122528_c
   (S)-S-adenosyl-L-methionine + 3,4-dihydroxybenzaldehyde <-> H(+) + S-adenosyl-L-homocysteine + vanillin  (cytosol)

4650. MNXR122571_c
   (S)-S-adenosyl-L-methionine + (+)-coniine <-> S-adenosyl-L-homocysteine + methylconiine  (cytosol)

4651. MNXR122586_c
   H(+) + 3-Methoxy-5-methylphenol + S-adenosyl-L-homocysteine <-> (S)-S-adenosyl-L-methionine + orcinol  (cytosol)

4652. MNXR120926_c
   (S)-S-adenosyl-L-methionine + a bacteriochlorophyllide c + H2O <-> 5'-deoxyadenosine + a 7(1)-hydroxybacteriochlorophyllide c + L-methionine  (cytosol)

4653. MNXR120928_c
   (S)-S-adenosyl-L-methionine + (31R)-8-ethyl-12-methylbacteriochlorophyllide c + H2O <-> 5'-deoxyadenosine + (31R)-8-ethyl-71-12-methylbacteriochlorophyllide c + L-methionine  (cytosol)

4654. MNXR120929_c
   (S)-S-adenosyl-L-methionine + (31R)-8,12-diethylbacteriochlorophyllide c + H2O <-> 5'-deoxyadenosine + (31R)-8,12-diethyl-71-hydroxybacteriochlorophyllide c + L-methionine  (cytosol)

4655. MNXR120930_c
   (S)-S-adenosyl-L-methionine + 12-ethyl-8-isobutylbacteriochlorophyllide c + H2O <-> 5'-deoxyadenosine + 12-ethyl-71-hydroxy-8-isobutylbacteriochlorophyllide c + L-methionine  (cytosol)

4656. MNXR120931_c
   (S)-S-adenosyl-L-methionine + 12-ethyl-8-propylbacteriochlorophyllide c + H2O <-> 5'-deoxyadenosine + 12-ethyl-71-hydroxy-8-propylbacteriochlorophyllide c + L-methionine  (cytosol)

4657. MNXR120941_c
   (4R,5S)-dethiobiotin + (S)-S-adenosyl-L-methionine + a sulfurated + 2 a reduced [2Fe-2S] ferredoxin <-> 5'-deoxyadenosine + 2 an oxidized [2Fe-2S] ferredoxin + 4,5-secobiotin + L-methionine + an unsulfurated  (cytosol)

4658. MNXR120942_c
   (S)-S-adenosyl-L-methionine + 4,5-secobiotin <-> H(+) + 5'-deoxyadenosine + biotin + L-methionine  (cytosol)

4659. MNXR121296_c
   (S)-S-adenosyl-L-methionine + alpha-D-ribose-1-(2-N-acetamidomethylphosphonate) 5-phosphate + a reduced unknown two electron carrier <-> 5'-deoxyadenosine + alpha-D-ribose 1,2-cyclic phosphate 5-phosphate + N-methylacetamide + L-methionine + Acceptor  (cytosol)

4660. MNXR121299_c
   (S)-S-adenosyl-L-methionine + alpha-D-ribose-1-[N-(phosphonomethyl)glycine] 5-phosphate + a reduced unknown two electron carrier <-> 5'-deoxyadenosine + alpha-D-ribose 1,2-cyclic phosphate 5-phosphate + sarcosine + L-methionine + Acceptor  (cytosol)

4661. MNXR122271_c
   (8S)-3',8-cyclo-7,8-dihydroguanosine 5'-triphosphate + 5'-deoxyadenosine + L-methionine + Acceptor <-> (S)-S-adenosyl-L-methionine + GTP + a reduced unknown two electron carrier  (cytosol)

4662. MNXR122587_c
   3-Methoxy-5-methylphenol + (S)-S-adenosyl-L-methionine <-> H(+) + S-adenosyl-L-homocysteine + 3,5-dimethoxytoluene  (cytosol)

4663. MNXR122589_c
   (S)-S-adenosyl-L-methionine + 1,3,5-trihydroxybenzene <-> H(+) + S-adenosyl-L-homocysteine + flamenol  (cytosol)

4664. MNXR122590_c
   (S)-S-adenosyl-L-methionine + flamenol <-> H(+) + S-adenosyl-L-homocysteine + 3,5-Dimethoxyphenol  (cytosol)

4665. MNXR122591_c
   (S)-S-adenosyl-L-methionine + 3,5-Dimethoxyphenol <-> H(+) + S-adenosyl-L-homocysteine + 1,3,5-trimethoxybenzene  (cytosol)

4666. MNXR122603_c
   (S)-S-adenosyl-L-methionine + desoxyhemigossypol <-> H(+) + S-adenosyl-L-homocysteine + desoxyhemigossypol-6-methyl ether  (cytosol)

4667. MNXR122607_c
   7-hydroxy-4'5'-dimethoxyisoflavone + S-adenosyl-L-homocysteine <-> (S)-S-adenosyl-L-methionine + calycosin  (cytosol)

4668. MNXR122609_c
   (S)-S-adenosyl-L-methionine + calycosin <-> S-adenosyl-L-homocysteine + 2',7-Dihydroxy-4',5'-dimethoxyisoflavone  (cytosol)

4669. MNXR122610_c
   (S)-S-adenosyl-L-methionine + 2',7-Dihydroxy-4',5'-dimethoxyisoflavone <-> H(+) + S-adenosyl-L-homocysteine + 7-hydroxy-2',4',5'-trimethoxyisoflavone  (cytosol)

4670. MNXR122692_c
   (S)-S-adenosyl-L-methionine + 2-demethylmenaquinol-7 <-> H(+) + S-adenosyl-L-homocysteine + menaquinol-7  (cytosol)

4671. MNXR122704_c
   (S)-S-adenosyl-L-methionine + 2-demethylmenaquinol-9 <-> H(+) + S-adenosyl-L-homocysteine + menaquinol-9  (cytosol)

4672. MNXR122713_c
   (S)-S-adenosyl-L-methionine + 2-demethylmenaquinol-6 <-> H(+) + S-adenosyl-L-homocysteine + menaquinol-6  (cytosol)

4673. MNXR122717_c
   (S)-S-adenosyl-L-methionine + 3-(all-trans-heptaprenyl)benzene-1,2-diol <-> H(+) + S-adenosyl-L-homocysteine + 2-methoxy-6-(all-trans-heptaprenyl)phenol  (cytosol)

4674. MNXR122719_c
   H(+) + 6-methoxy-3-methyl-2-all-trans-heptaprenyl-1,4-benzoquinol + S-adenosyl-L-homocysteine <-> (S)-S-adenosyl-L-methionine + 2-methoxy-6-all-trans-heptaprenyl-1,4-benzoquinol  (cytosol)

4675. MNXR122721_c
   (S)-S-adenosyl-L-methionine + 3-demethylubiquinol-7 <-> H(+) + S-adenosyl-L-homocysteine + ubiquinol-7  (cytosol)

4676. MNXR122725_c
   (S)-S-adenosyl-L-methionine + 3-(all-trans-decaprenyl)benzene-1,2-diol <-> H(+) + S-adenosyl-L-homocysteine + 2-methoxy-6-(all-trans-decaprenyl)phenol  (cytosol)

4677. MNXR122733_c
   (S)-S-adenosyl-L-methionine + 3-(all-trans-nonaprenyl)benzene-1,2-diol <-> H(+) + S-adenosyl-L-homocysteine + 2-methoxy-6-(all-trans-nonaprenyl)phenol  (cytosol)

4678. MNXR122735_c
   H(+) + 6-methoxy-3-methyl-2-all-trans-nonaprenyl-1,4-benzoquinol + S-adenosyl-L-homocysteine <-> (S)-S-adenosyl-L-methionine + 2-methoxy-6-all-trans-nonaprenyl-1,4-benzoquinol  (cytosol)

4679. MNXR122741_c
   H(+) + 3-methoxy-4-hydroxy-5-all-trans-octaprenylbenzoate + S-adenosyl-L-homocysteine <-> (S)-S-adenosyl-L-methionine + 3,4-dihydroxy-5-all-trans-octaprenylbenzoate  (cytosol)

4680. MNXR122742_c
   3,4-dihydroxy-5-all-trans-nonaprenylbenzoate + (S)-S-adenosyl-L-methionine <-> H(+) + 3-methoxy-4-hydroxy-5-all-trans-nonaprenylbenzoate + S-adenosyl-L-homocysteine  (cytosol)

4681. MNXR122745_c
   H(+) + 3-methoxy-4-hydroxy-5-all-trans-nonaprenylbenzoate <-> CO2 + 2-methoxy-6-(all-trans-nonaprenyl)phenol  (cytosol)

4682. MNXR122734_c
   H(+) + O2 + NADPH + 2-methoxy-6-(all-trans-nonaprenyl)phenol <-> NADP(+) + 2-methoxy-6-all-trans-nonaprenyl-1,4-benzoquinol + H2O  (cytosol)

4683. MNXR103378_c
   L-glutamate 5-semialdehyde + NADP(+) + H2O <-> 2 H(+) + NADPH + L-glutamate  (cytosol)

4684. MNXR102221_c
   N-acetyl-L-glutamate + L-ornithine <-> L-glutamate + N(2)-acetyl-L-ornithine  (cytosol)

4685. MNXR103928_c
   Leukotriene C5 + H2O <-> H(+) + Leukotriene D5 + L-glutamate  (cytosol)

4686. MNXR105361_c
   H(+) + 3-cyano-L-alanine + L-glutamate <-> gamma-glutamyl-beta-cyanoalanine + H2O  (cytosol)

4687. MNXR133276_c
   3-cyano-L-alanine + ATP + L-glutamate <-> gamma-glutamyl-beta-cyanoalanine + ADP + phosphate  (cytosol)

4688. MNXR105362_c
   gamma-glutamyl-beta-aminopropiononitrile + CO2 + H2O <-> H(+) + 3-cyano-L-alanine + L-glutamate  (cytosol)

4689. MNXR106553_c
   3-cyano-L-alanine + 2 H2O <-> L-aspartate + NH4(+)  (cytosol)

4690. MNXR106551_c
   H(+) + L-asparagine + ADP + phosphate <-> L-aspartate + ATP + NH4(+)  (cytosol)

4691. MNXR106552_c
   L-aspartate + CO2 + NH4(+) <-> 2 H(+) + N-carbamoyl-L-aspartate + H2O  (cytosol)

4692. MNXR107428_c
   H(+) + N-carbamoyl-L-aspartate <-> L-5-carboxymethylhydantoin + H2O  (cytosol)

4693. MNXR133058_c
   L-6-Thiodihydroorotate + H2O <-> N-carbamoyl-L-aspartate  (cytosol)

4694. MNXR136519_c
   N-carbamoyl-L-aspartate <-> dihydroorotate + H2O  (cytosol)

4695. MNXR136471_c
   NADH + orotate <-> dihydroorotate + NAD(+)  (cytosol)

4696. MNXR102527_c
   H(+) + NADH + 3-phosphooxypyruvate <-> (2R)-3-phosphoglycerate + NAD(+)  (cytosol)

4697. MNXR102547_c
   (2R)-2-phosphoglycerate <-> (2R)-3-phosphoglycerate  (cytosol)

4698. MNXR112378_c
   H(+) + CMP + 1-carboxyvinyl carboxyphosphonate + phosphate <-> CMP-5'-phosphonoformate + (2R)-3-phosphoglycerate  (cytosol)

4699. MNXR112359_c
   CTP + phosphonoformate <-> diphosphate + CMP-5'-phosphonoformate  (cytosol)

4700. MNXR116537_c
   H(+) + CMP + phosphate + 2-phosphono-formylglycerate <-> CMP-5'-phosphonoformate + (2R)-3-phosphoglycerate + H2O  (cytosol)

4701. MNXR112541_c
   beta-D-fructose 1,6-bisphosphate <-> (2R)-3-phosphoglycerate  (cytosol)

4702. MNXR113077_c
   (2R)-2-O-(alpha-D-glucopyranosyl)-3-phospho-glycerate + NDP <-> (2R)-3-phosphoglycerate + an NDP-alpha-D-glucose  (cytosol)

4703. MNXR117306_c
   H(+) + (2R)-2-O-(alpha-D-glucopyranosyl)-3-phospho-glycerate + GDP <-> (2R)-3-phosphoglycerate + GDP-alpha-D-glucose  (cytosol)

4704. MNXR119409_c
   a [protein]-Npi-phospho-L-histidine + (2R)-3-phosphoglycerate <-> Protein histidine + (2R)-2,3-bisphosphoglycerate  (cytosol)

4705. MNXR107626_c
   ATP + Protein histidine <-> ADP + Protein N(pi)-phospho-L-histidine  (cytosol)

4706. MNXR107630_c
   D-mannose + Protein N(pi)-phospho-L-histidine <-> alpha-D-mannose 6-phosphate + Protein histidine  (cytosol)

4707. MNXR118953_c
   beta-D-mannose 6-phosphate <-> 2 H(+) + alpha-D-mannose 6-phosphate  (cytosol)

4708. MNXR124423_c
   alpha-D-mannose 6-phosphate <-> keto-D-fructose 6-phosphate  (cytosol)

4709. MNXR118950_c
   beta-D-fructose 6-phosphate <-> keto-D-fructose 6-phosphate  (cytosol)

4710. MNXR119530_c
   2-oxoglutarate + 2-amino-2-deoxy-mannitol-6-phosphate <-> L-glutamate + keto-D-fructose 6-phosphate  (cytosol)

4711. MNXR106438_c
   2 H(+) + ATP + L-glutamate <-> L-alpha-glutamyl phosphate + ADP  (cytosol)

4712. MNXR134428_c
   H(+) + (S)-4-amino-5-oxopentanoate + NADP(+) + phosphate <-> L-alpha-glutamyl phosphate + NADPH  (cytosol)

4713. MNXR106439_c
   2-oxoglutarate + NH4(+) + H2O2 <-> O2 + L-glutamate + H2O  (cytosol)

4714. MNXR106440_c
   CO2 + NH4(+) + L-glutamate <-> carglumic acid + H2O  (cytosol)

4715. MNXR109182_c
   hydantoin-5-propionic acid + H2O <-> carglumic acid  (cytosol)

4716. MNXR106441_c
   (2S,3S)-3-methyl-L-aspartate <-> L-glutamate  (cytosol)

4717. MNXR106442_c
   Poly-gamma-D-glutamate <-> L-glutamate  (cytosol)

4718. MNXR106603_c
   Reduced acceptor + formaldehyde + L-glutamate <-> N-methyl-L-glutamate + Acceptor + H2O  (cytosol)

4719. MNXR107070_c
   N-methyl-L-glutamate + NH4(+) <-> methylamine + L-glutamate  (cytosol)

4720. MNXR106601_c
   2 Amicyanin + methylamine + H2O <-> 2 a reduced amicyanin + NH4(+) + formaldehyde  (cytosol)

4721. MNXR121637_c
   2 an oxidized amicyanin + methylamine + H2O <-> 2 a reduced amicyanin + NH4(+) + formaldehyde  (cytosol)

4722. MNXR131525_c
   Amicyanin + methylamine + H2O <-> a reduced amicyanin + NH4(+) + formaldehyde  (cytosol)

4723. MNXR176755_c
   an oxidized amicyanin + methylamine + H2O <-> a reduced amicyanin + NH4(+) + formaldehyde  (cytosol)

4724. MNXR102461_c
   2-phenylacetaldehyde + NH4(+) + H2O2 <-> 2-phenylethylamine + O2 + H2O  (cytosol)

4725. MNXR102650_c
   CO2 + 2-phenylethylamine <-> H(+) + L-phenylalanine  (cytosol)

4726. MNXR103494_c
   Apelin-13 + H2O <-> Apelin (1-12) + L-phenylalanine  (cytosol)

4727. MNXR103643_c
   L-Leucine + Kinetensin 1-7 + L-phenylalanine <-> Kinetensin + 2 H2O  (cytosol)

4728. MNXR103644_c
   L-Leucine + Kinetensin 1-8 <-> Kinetensin + H2O  (cytosol)

4729. MNXR162467_c
   L-Leucine + Kinetensin 1-3 + D-Arginyl-L-histidyl-D-prolyl-D-tyrosyl-L-phenylalanine <-> Kinetensin + 2 H2O  (cytosol)

4730. MNXR106643_c
   H(+) + diphosphate + D-phenylalanine + AMP <-> ATP + L-phenylalanine + H2O  (cytosol)

4731. MNXR106647_c
   acetyl-CoA + L-phenylalanine <-> H(+) + N-acetyl-L-phenylalanine + CoA  (cytosol)

4732. MNXR131328_c
   H(+) + ethanol + N-acetyl-L-phenylalanine <-> N-Acetyl-L-phenylalanine ethyl ester + H2O  (cytosol)

4733. MNXR132248_c
   N-Acetyl-L-phenylalanine methyl ester + H2O <-> H(+) + N-acetyl-L-phenylalanine + methanol  (cytosol)

4734. MNXR133699_c
   acetate + L-phenylalanine <-> N-acetyl-L-phenylalanine + H2O  (cytosol)

4735. MNXR106602_c
   methanol + O2 <-> H2O2 + formaldehyde  (cytosol)

4736. MNXR103617_c
   H(+) + Norsalsolinol + H2O <-> dopamine + formaldehyde  (cytosol)

4737. MNXR103573_c
   H(+) + (-)-Salsolinol + H2O <-> dopamine + acetaldehyde  (cytosol)

4738. MNXR103580_c
   H(+) + norlaudanosoline + H2O <-> 3,4-dihydroxyphenylacetaldehyde + dopamine  (cytosol)

4739. MNXR108645_c
   3,4-dihydroxyphenylacetaldehyde + dopamine <-> H(+) + (S)-norlaudanosoline + H2O  (cytosol)

4740. MNXR123093_c
   2 H(+) + (S)-reticuline + 3 S-adenosyl-L-homocysteine <-> 3 (S)-S-adenosyl-L-methionine + (S)-norlaudanosoline  (cytosol)

4741. MNXR122748_c
   H(+) + 3-methoxy-4-hydroxy-5-all-trans-heptaprenylbenzoate + S-adenosyl-L-homocysteine <-> (S)-S-adenosyl-L-methionine + 3,4-dihydroxy-5-all-trans-heptaprenylbenzoate  (cytosol)

4742. MNXR122777_c
   (S)-S-adenosyl-L-methionine + 2-demethylmenaquinol-10 <-> H(+) + S-adenosyl-L-homocysteine + menaquinol-10  (cytosol)

4743. MNXR122778_c
   (S)-S-adenosyl-L-methionine + 2-demethylmenaquinol-11 <-> H(+) + S-adenosyl-L-homocysteine + menaquinol-11  (cytosol)

4744. MNXR122779_c
   (S)-S-adenosyl-L-methionine + 2-demethylmenaquinol-12 <-> H(+) + S-adenosyl-L-homocysteine + menaquinol-12  (cytosol)

4745. MNXR122782_c
   (S)-S-adenosyl-L-methionine + 2-demethylmenaquinol-13 <-> H(+) + S-adenosyl-L-homocysteine + menaquinol-13  (cytosol)

4746. MNXR122828_c
   (S)-S-adenosyl-L-methionine + N-acetyl-N6,N6,O-tridemethylpuromycin <-> H(+) + S-adenosyl-L-homocysteine + N-acetyl-N6,O-didemethylpuromycin  (cytosol)

4747. MNXR122829_c
   (S)-S-adenosyl-L-methionine + N-acetyl-N6,O-didemethylpuromycin <-> H(+) + S-adenosyl-L-homocysteine + N-Acetyl-O-demethylpuromycin  (cytosol)

4748. MNXR122874_c
   (S)-S-adenosyl-L-methionine + 4-hydroxy-2,5-dimethylfuran-3(2H)-olate <-> S-adenosyl-L-homocysteine + mesifurane (enol form)  (cytosol)

4749. MNXR122903_c
   (S)-S-adenosyl-L-methionine + (8Z,11Z)-5-(pentadeca-8,11,14-trien-1-yl)resorcinol <-> H(+) + S-adenosyl-L-homocysteine + (8Z,11Z)-5-(pentadeca- 8,11,14-trien-1-yl)resorcinol-3-methyl ether  (cytosol)

4750. MNXR122975_c
   (S)-S-adenosyl-L-methionine + (2R)-2-hydroxy-4-(methylsulfanyl)butanoate <-> S-adenosyl-L-homocysteine + (2R)-4-(dimethylsulfaniumyl)-2-hydroxybutanoate  (cytosol)

4751. MNXR123002_c
   (S)-S-adenosyl-L-methionine + 3',4',5,6-tetrahydroxy-3,7-dimethoxyflavone <-> S-adenosyl-L-homocysteine + chrysosplenol C  (cytosol)

4752. MNXR123003_c
   (S)-S-adenosyl-L-methionine + chrysosplenol C <-> H(+) + S-adenosyl-L-homocysteine + chrysosplenetin  (cytosol)

4753. MNXR123192_c
   2 (S)-S-adenosyl-L-methionine + N6-(3-methylbut-2-en-1-yl)-adenosine37 in tRNA + a sulfurated + a reduced unknown two electron carrier <-> S-adenosyl-L-homocysteine + 5'-deoxyadenosine + L-methionine + Acceptor + an unsulfurated + N6-(3-methylbut-2-en-1-yl)-2-(methylsulfanyl)adenosine37 in tRNA  (cytosol)

4754. MNXR123209_c
   a 5-(aminomethyl)-2-thiouridine34 in tRNA + (S)-S-adenosyl-L-methionine <-> S-adenosyl-L-homocysteine + a 5-[(methylamino)methyl]-2-thiouridine34 in tRNA  (cytosol)

4755. MNXR123267_c
   (S)-S-adenosyl-L-methionine + a non-methylated ribosomal protein L11 <-> S-adenosyl-L-homocysteine + a methylated ribosomal protein L11  (cytosol)

4756. MNXR123270_c
   2 (S)-S-adenosyl-L-methionine + Adenine in rRNA <-> 2 S-adenosyl-L-homocysteine + an N6,N6-dimethyladenine in rRNA  (cytosol)

4757. MNXR123282_c
   2 (S)-S-adenosyl-L-methionine + L-aspartic acid residue + a sulfurated + a reduced unknown two electron carrier <-> S-adenosyl-L-homocysteine + 5'-deoxyadenosine + 3-methylsulfanyl-L-aspartate residue + L-methionine + Acceptor + an unsulfurated  (cytosol)

4758. MNXR123305_c
   (S)-S-adenosyl-L-methionine + a guanine966 in 16S rRNA <-> S-adenosyl-L-homocysteine + an N2-methylguanine966 in 16S rRNA  (cytosol)

4759. MNXR123323_c
   tellurite + (S)-S-adenosyl-L-methionine <-> S-adenosyl-L-homocysteine + methanetellurite  (cytosol)

4760. MNXR123334_c
   (S)-S-adenosyl-L-methionine + a guanine1516 in 16S rRNA <-> S-adenosyl-L-homocysteine + an N2-methylguanine1516 in 16S rRNA  (cytosol)

4761. MNXR123340_c
   (S)-S-adenosyl-L-methionine + a guanine2069 in 23S rRNA <-> S-adenosyl-L-homocysteine + an N7-methylguanine2069 in 23S rRNA  (cytosol)

4762. MNXR123356_c
   (S)-S-adenosyl-L-methionine + adenine2030 in 23S rRNA <-> S-adenosyl-L-homocysteine + an N6-methyladenine2030 in 23S rRNA  (cytosol)

4763. MNXR123362_c
   2 (S)-S-adenosyl-L-methionine + 2 a reduced [2Fe-2S] ferredoxin + an adenine37 in tRNA <-> S-adenosyl-L-homocysteine + 5'-deoxyadenosine + 2 an oxidized [2Fe-2S] ferredoxin + a 2-methyladenine37 in tRNA + L-methionine  (cytosol)

4764. MNXR123373_c
   a 5-(carboxymethoxy)uridine34 in tRNA + S-adenosyl-L-homocysteine <-> a 5-hydroxyuridine34 in tRNA + carboxy-S-adenosyl-L-methionine  (cytosol)

4765. MNXR165264_c
   2 a 5-hydroxyuridine34 in tRNA <-> 2 a uridine34 in tRNA + O2  (cytosol)

4766. MNXR120407_c
   diphosphate + a 2-thiouridine34 in tRNA + AMP + [Protein]-L-cysteine + Acceptor <-> [Protein]-S-sulfanyl-L-cysteine + a uridine34 in tRNA + ATP + a reduced unknown two electron carrier  (cytosol)

4767. MNXR114822_c
   L-alanine + [Protein]-S-sulfanyl-L-cysteine <-> [Protein]-L-cysteine + L-cysteine  (cytosol)

4768. MNXR106973_c
   [Protein]-S-(long-chain-acyl)-L-cysteine + diphosphate + AMP <-> ATP + Long-chain fatty acid + [Protein]-L-cysteine  (cytosol)

4769. MNXR112873_c
   a long-chain fatty acyl-CoA + H2O <-> Long-chain fatty acid + CoA  (cytosol)

4770. MNXR146918_c
   diphosphate + a long-chain fatty acyl-CoA + AMP <-> ATP + Long-chain fatty acid + CoA  (cytosol)

4771. MNXR147293_c
   diphosphate + AMP + Long-chain acyl-[acyl-carrier protein] <-> ATP + Long-chain fatty acid + Acyl-carrier protein  (cytosol)

4772. MNXR147743_c
   ethanol + Long-chain fatty acid <-> Long-chain-fatty-acyl ethyl ester + H2O  (cytosol)

4773. MNXR163540_c
   CO2 + ethyl group <-> hn + Long-chain fatty acid  (cytosol)

4774. MNXR107324_c
   all-trans-retinal <-> hn + Iodopsin  (cytosol)

4775. MNXR108332_c
   hn + ergosterol <-> vitamin D2  (cytosol)

4776. MNXR105200_c
   H(+) + vitamin D2 + O2 + NADPH <-> NADP(+) + 25-hydroxyvitamin D2 + H2O  (cytosol)

4777. MNXR103413_c
   all-trans-retinal + NADP(+) + H2O <-> 2 H(+) + all-trans-retinoate + NADPH  (cytosol)

4778. MNXR102210_c
   2 all-trans-retinoate + O2 <-> 2 all-trans-4-oxoretinoate  (cytosol)

4779. MNXR102213_c
   all-trans-retinoate + O2 <-> all-trans-4-oxoretinoate + H2O  (cytosol)

4780. MNXR103425_c
   13-cis-oxo-retinoic acid <-> all-trans-4-oxoretinoate  (cytosol)

4781. MNXR170578_c
   UDP + all-trans-4-oxoretinoate 1-O-(beta-D-glucuronate) <-> UDP-alpha-D-glucuronate + all-trans-4-oxoretinoate  (cytosol)

4782. MNXR146703_c
   H(+) + UDP + 17beta-estradiol 3-O-(beta-D-glucuronate) <-> UDP-alpha-D-glucuronate + 17beta-estradiol  (cytosol)

4783. MNXR147282_c
   H(+) + UTP + 1-phospho-alpha-D-glucuronate <-> diphosphate + UDP-alpha-D-glucuronate  (cytosol)

4784. MNXR147285_c
   H(+) + UDP-alpha-D-glucuronate <-> UDP-alpha-D-apiose + CO2  (cytosol)

4785. MNXR151835_c
   UDP + apiin <-> UDP-alpha-D-apiose + apigenin 7-O-beta-D-glucoside  (cytosol)

4786. MNXR166003_c
   H(+) + UDP + 7-O-(beta-D-apiofuranosyl-1,2-beta-D-glucosyl)-5,7,4'-trihydroxyflavone <-> UDP-alpha-D-apiose + apigenin 7-O-beta-D-glucoside  (cytosol)

4787. MNXR110566_c
   2 H(+) + malonyl-CoA + apigenin 7-O-beta-D-glucoside <-> CoA + Apigenin 7-O-(6-malonyl-beta-D-glucoside)  (cytosol)

4788. MNXR141533_c
   beta-D-glucose + apigenin <-> apigenin 7-O-beta-D-glucoside + H2O  (cytosol)

4789. MNXR143875_c
   UDP + apigenin-7-O-gentiobioside <-> UDP-alpha-D-glucose + apigenin 7-O-beta-D-glucoside  (cytosol)

4790. MNXR143501_c
   H(+) + UDP + Polyprenylphosphate-glucose <-> UDP-alpha-D-glucose + polyprenol phosphate  (cytosol)

4791. MNXR143511_c
   UDP + beta-D-Glucoside <-> UDP-alpha-D-glucose + ROH  (cytosol)

4792. MNXR143576_c
   H(+) + UDP + Cyanidin 3-O-(6-O-para-coumaroyl)glucoside-5-O-glucoside <-> UDP-alpha-D-glucose + cyanidin 3-O-(6-O-(E)-4-coumaroyl-beta-D-glucoside)  (cytosol)

4793. MNXR143583_c
   UDP + kaempferol 3-O-beta-D-glucoside <-> UDP-alpha-D-glucose + kaempferol  (cytosol)

4794. MNXR143637_c
   H(+) + UDP + 2',4,4',6'-tetrahydroxychalcone 4'-O-beta-D-glucoside <-> UDP-alpha-D-glucose + 2',4,4',6'-tetrahydroxychalcone  (cytosol)

4795. MNXR143638_c
   2 H(+) + UDP + 2',3,4,4',6'-pentahydroxychalcone 4'-O-beta-D-glucoside <-> UDP-alpha-D-glucose + trans-2',3,4,4',6'-pentahydroxychalcone  (cytosol)

4796. MNXR143677_c
   UDP-alpha-D-glucose + di-trans,octa-cis-undecaprenyl phosphate <-> UMP + alpha-D-glucosyl di-trans,octa-cis-undecaprenyl diphosphate  (cytosol)

4797. MNXR113549_c
   UMP + N,N'-diacetyl-alpha-D-bacillosaminyl-tri-trans,hepta-cis-undecaprenyl diphosphate <-> UDP-N,N'-diacetylbacillosamine + tri-trans,hepta-cis-undecaprenyl phosphate  (cytosol)

4798. MNXR113552_c
   H(+) + UDP + 2,4-diacetamido-2,4,6-trideoxy-alpha-D-mannopyranose <-> UDP-N,N'-diacetylbacillosamine + H2O  (cytosol)

4799. MNXR176646_c
   UMP + N,N'-diacetyl-alpha-D-bacillosaminyl-tri-trans,hepta-cis-undecaprenyl diphosphate <-> di-trans,octa-cis-undecaprenyl phosphate + UDP-N,N'-diacetylbacillosamine  (cytosol)

4800. MNXR109722_c
   H(+) + ADP + di-trans,octa-cis-undecaprenyl phosphate <-> ATP + di-trans,octa-cis-undecaprenol  (cytosol)

4801. MNXR109723_c
   di-trans,octa-cis-undecaprenyl diphosphate + H2O <-> H(+) + di-trans,octa-cis-undecaprenyl phosphate + phosphate  (cytosol)

4802. MNXR111256_c
   UDP + 4-deoxy-4-formamido-alpha-L-arabinopyranosyl di-trans,octa-cis-undecaprenyl phosphate <-> UDP-4-deoxy-4-formamido-beta-L-arabinose + di-trans,octa-cis-undecaprenyl phosphate  (cytosol)

4803. MNXR135618_c
   UDP + 4-deoxy-4-formamido-alpha-L-arabinopyranosyl di-trans,octa-cis-undecaprenyl phosphate <-> UDP-4-deoxy-4-formamido-beta-L-arabinose + all-trans-undecaprenyl phosphate  (cytosol)

4804. MNXR133893_c
   UMP + Undecaprenyl-diphospho-N-acetylmuramoyl-L-alanyl-D-glutamyl-L-lysine <-> all-trans-undecaprenyl phosphate + UDP-N-acetyl-alpha-muramoyl-L-alanyl-D-alpha-glutamyl-L-lysine  (cytosol)

4805. MNXR133894_c
   UMP + Undecaprenyl-diphospho-N-acetylmuramoyl-glycyl-D-glutamyl-L-lysyl-L-alanyl-D-alanine <-> UDP-N-acetylmuramoyl-glycyl-D-glutamyl-L-lysyl-L-alanyl-D-alanine + all-trans-undecaprenyl phosphate  (cytosol)

4806. MNXR133895_c
   UMP + Undecaprenyl-diphospho-N-acetylmuramoyl-L-alanyl-D-glutamyl-diaminopimelic-acid-D-alanyl-D-alanine <-> UDP-N-acetylmuramoyl-L-alanyl-D-glutamyl-diaminopimelic-acid-D-alanyl-D-alanine + all-trans-undecaprenyl phosphate  (cytosol)

4807. MNXR133896_c
   UMP + Undecaprenyl-diphospho-N-acetylmuramoyl-L-alanyl-D-glutamyl-L-lysyl-glycyl-D-alanine <-> UDP-N-acetylmuramoyl-L-alanyl-D-glutamyl-L-lysyl-glycyl-D-alanine + all-trans-undecaprenyl phosphate  (cytosol)

4808. MNXR133897_c
   UMP + Undecaprenyl-diphospho-N-acetylmuramoyl-L-alanyl-D-glutamyl-L-lysyl-D-alanyl-glycine <-> UDP-N-acetylmuramoyl-L-alanyl-D-glutamyl-L-lysyl-D-alanyl-glycine + all-trans-undecaprenyl phosphate  (cytosol)

4809. MNXR133898_c
   UMP + Undecaprenyl-diphospho-N-acetylmuramoyl-L-alanyl-D-glutamyl-L-lysyl-D-alanine <-> all-trans-undecaprenyl phosphate + UDP-N-acetylmuramoyl-L-alanyl-D-glutamyl-L-lysyl-D-alanine  (cytosol)

4810. MNXR134585_c
   Undecaprenol + ATP <-> ADP + all-trans-undecaprenyl phosphate  (cytosol)

4811. MNXR134790_c
   GDP + D-Mannosyl-1-phosphoundecaprenol <-> H(+) + GDP-alpha-D-mannose + all-trans-undecaprenyl phosphate  (cytosol)

4812. MNXR132159_c
   H(+) + GDP + beta-D-mannose <-> GDP-alpha-D-mannose + H2O  (cytosol)

4813. MNXR132735_c
   H(+) + GDP + 2-O-(alpha-D-mannosyl)-3-phospho-D-glycerate <-> GDP-alpha-D-mannose + (2R)-3-phosphoglycerate  (cytosol)

4814. MNXR135080_c
   GDP <-> GDP-alpha-D-mannose  (cytosol)

4815. MNXR135279_c
   GMP <-> GDP-alpha-D-mannose  (cytosol)

4816. MNXR135317_c
   GDP + alpha-D-Mannosylchitobiosyldiphosphodolichol <-> Chitobiosyldiphosphodolichol + GDP-alpha-D-mannose  (cytosol)

4817. MNXR135333_c
   GDP + Beta D Mannosyldiacetylchitobiosyldiphosphodolichol <-> Chitobiosyldiphosphodolichol + GDP-alpha-D-mannose  (cytosol)

4818. MNXR179722_c
   GDP + G00003 <-> Chitobiosyldiphosphodolichol + GDP-alpha-D-mannose  (cytosol)

4819. MNXR136055_c
   GDP + (alpha-D-Mannosyl)4-beta-D-mannosyl-diacetylchitobiosyldiphosphodolichol <-> GDP-alpha-D-mannose + alpha D mannosyl 3 beta D mannosyl diacetylchitodiphosphodolichol  (cytosol)

4820. MNXR136634_c
   GDP + Polyprenyl mannose <-> GDP-alpha-D-mannose + dimethylallyl diphosphate  (cytosol)

4821. MNXR137179_c
   GDP + mannose-inositol-P-P-ceramide <-> GDP-alpha-D-mannose + inositol-phosphoryl-P-ceramide  (cytosol)

4822. MNXR137571_c
   GDP + Polyprenyl-mannose <-> GDP-alpha-D-mannose + dimethylallyl diphosphate  (cytosol)

4823. MNXR138668_c
   GDP + Undecaprenyl-diphosphate-galactose-rhamnose-mannose <-> GDP-alpha-D-mannose + Undecaprenyl-diphosphate-galactose-rhamnose  (cytosol)

4824. MNXR142671_c
   10 GDP + Beta-D-Mannosyldiacetylchitobiosyldiphosphodolichol, human liver homolog <-> 10 GDP-alpha-D-mannose + N,N'-Diacetylchitobiosyldiphosphodolichol, human liver homolog  (cytosol)

4825. MNXR142672_c
   Beta-D-Mannosyldiacetylchitobiosyldiphosphodolichol, human uterine homolog + 10 GDP <-> N,N'-Diacetylchitobiosyldiphosphodolichol, human uterine homolog + 10 GDP-alpha-D-mannose  (cytosol)

4826. MNXR143133_c
   10 UDP + N,N'-Diacetylchitobiosyldiphosphodolichol, human uterine homolog <-> N-Acetyl-D-glucosaminyldiphosphodolichol, human uterine homolog + 10 UDP-N-acetyl-alpha-D-glucosamine  (cytosol)

4827. MNXR143131_c
   N-Acetyl-D-glucosaminyldiphosphodolichol, human uterine homolog + 10 UMP <-> 10 UDP-N-acetyl-alpha-D-glucosamine + Dolichol phosphate, human uterine homolog  (cytosol)

4828. MNXR136422_c
   UDP-N-acetyl-alpha-D-glucosamine + (3R)-3-Hydroxypalmitoyl-[acyl-carrier protein] <-> UDP-3-O--3-hydroxypalmetoyl-N-acetylglucosamine + ACP  (cytosol)

4829. MNXR136426_c
   UDP-3-O--3-hydroxypalmetoyl-N-acetylglucosamine + H2O <-> acetate + UDP-3-O-3-hydroxypalmetoyl-D-glucosamine  (cytosol)

4830. MNXR106436_c
   acetyl-CoA + ADP + phosphate <-> acetate + ATP + CoA  (cytosol)

4831. MNXR106470_c
   H(+) + acetate + phosphate <-> phosphonoacetate + H2O  (cytosol)

4832. MNXR129515_c
   orotidine 5'-phosphate + phosphonoacetate <-> 5-Phospho-alpha-D-ribose 1-phosphonoacetate + orotate  (cytosol)

4833. MNXR107210_c
   H(+) + orotate + NADPH <-> (S)-dihydroorotate + NADP(+)  (cytosol)

4834. MNXR107211_c
   Quinone + (S)-dihydroorotate <-> orotate + a quinol  (cytosol)

4835. MNXR115842_c
   an electron-transfer quinol + orotate <-> (S)-dihydroorotate + an electron-transfer quinone  (cytosol)

4836. MNXR123303_c
   orotate + 2 e(-) <-> (S)-dihydroorotate  (cytosol)

4837. MNXR123304_c
   orotate + an ubiquinol <-> (S)-dihydroorotate + a ubiquinone  (cytosol)

4838. MNXR129438_c
   orotate + menadiol <-> menadione + (S)-dihydroorotate  (cytosol)

4839. MNXR116079_c
   H(+) + NADH + menadione <-> menadiol + NAD(+)  (cytosol)

4840. MNXR123172_c
   2 menadione + 2 H2O <-> 2 menadiol + O2  (cytosol)

4841. MNXR133793_c
   H(+) + N-Methyldihydronicotinamide + menadione <-> 1-methylnicotinamide + menadiol  (cytosol)

4842. MNXR108646_c
   H(+) + N-methyl-4-pyridone-3-carboxamide + H2O2 <-> 1-methylnicotinamide + O2 + H2O  (cytosol)

4843. MNXR111953_c
   H(+) + N-methyl-6-pyridone-3-carboxamide + H2O2 <-> 1-methylnicotinamide + O2 + H2O  (cytosol)

4844. MNXR132712_c
   1-methylnicotinamide + 2 O2 + 2 H2O <-> N-methyl-4-pyridone-3-carboxamide + N-methyl-6-pyridone-3-carboxamide + 2 H2O2  (cytosol)

4845. MNXR188517_c
   (S)-S-adenosyl-L-methionine + nicotinamide <-> S-adenosyl-L-homocysteine + 1-methylnicotinamide  (cytosol)

4846. MNXR123384_c
   (S)-S-adenosyl-L-methionine + an N6-L-threonylcarbamoyladenine37 in tRNA <-> S-adenosyl-L-homocysteine + an N6-methyl-threonylcarbamoyladenosine 37 in tRNA  (cytosol)

4847. MNXR123394_c
   a 5-(carboxymethoxy)uridine34 in tRNA + (S)-S-adenosyl-L-methionine <-> a 5-(methoxycarbonylmethoxy)uridine34 in tRNA + S-adenosyl-L-homocysteine  (cytosol)

4848. MNXR123395_c
   a 5-(methoxycarbonylmethoxy)-2'-O-methyluridine34 in tRNA + S-adenosyl-L-homocysteine <-> a 5-(methoxycarbonylmethoxy)uridine34 in tRNA + (S)-S-adenosyl-L-methionine  (cytosol)

4849. MNXR123113_c
   (S)-S-adenosyl-L-methionine + a 7-aminomethyl-7-deazaguanosine34 in tRNA <-> an epoxyqueuosine34 in tRNA + adenine + L-methionine  (cytosol)

4850. MNXR117345_c
   an epoxyqueuosine34 in tRNA + a reduced unknown two electron carrier <-> queuosine at position 34 of a tRNAAsp + Acceptor + H2O  (cytosol)

4851. MNXR116176_c
   queuosine at position 34 of a tRNAAsp + guanine <-> queuine + a guanine34 in tRNA  (cytosol)

4852. MNXR165230_c
   queuine + aldehydo-D-ribose <-> queuosine + H2O  (cytosol)

4853. MNXR165231_c
   (S)-S-adenosyl-L-methionine + queuine <-> H(+) + 5'-deoxyadenosine + 7-aminomethyl-7-carbaguanine + L-methionine + 2-hydroxycyclopenta-2,4-dien-1-one  (cytosol)

4854. MNXR123335_c
   (S)-S-adenosyl-L-methionine + alpha-D-ribose 1-methylphosphonate 5-phosphate + a reduced unknown two electron carrier <-> 5'-deoxyadenosine + alpha-D-ribose 1,2-cyclic phosphate 5-phosphate + L-methionine + methane + Acceptor  (cytosol)

4855. MNXR131666_c
   5'-deoxyadenosine + phosphate <-> 5-Deoxy-D-ribose 1-phosphate + adenine  (cytosol)

4856. MNXR131668_c
   5-Deoxy-D-ribose 1-phosphate + 4-Aminopyrazolo[3,4-d]pyrimidine <-> 4-Aminopyrazolo[3,4-d]pyrimidine 5'-deoxyriboside + phosphate  (cytosol)

4857. MNXR114151_c
   adenine + alpha-D-ribose 1,5-bisphosphate <-> AMP + phosphate  (cytosol)

4858. MNXR114990_c
   3-methyl-2-butenal + adenine + a reduced unknown two electron carrier <-> N(6)-dimethylallyladenine + Acceptor + H2O  (cytosol)

4859. MNXR111649_c
   N(6)-dimethylallyladenine + [Reduced NADPH---hemoprotein reductase] + O2 <-> [Oxidized NADPH---hemoprotein reductase] + trans-zeatin + H2O  (cytosol)

4860. MNXR110897_c
   [Reduced NADPH---hemoprotein reductase] + O2 + 25-hydroxycholesterol <-> [Oxidized NADPH---hemoprotein reductase] + 7alpha,25-dihydroxycholesterol + H2O  (cytosol)

4861. MNXR111017_c
   Glyceollin + [Oxidized NADPH---hemoprotein reductase] + 2 H2O <-> (6aS,11aS)-2-dimethylallyl-3,6a,9-trihydroxypterocarpan + [Reduced NADPH---hemoprotein reductase] + O2  (cytosol)

4862. MNXR110954_c
   diphosphate + (6aS,11aS)-2-dimethylallyl-3,6a,9-trihydroxypterocarpan <-> (6aS,11aS)-3,6a,9-trihydroxypterocarpan + dimethylallyl diphosphate  (cytosol)

4863. MNXR110955_c
   diphosphate + (6aS,11aS)-4-dimethylallyl-3,6a,9-trihydroxypterocarpan <-> (6aS,11aS)-3,6a,9-trihydroxypterocarpan + dimethylallyl diphosphate  (cytosol)

4864. MNXR134364_c
   diphosphate + glyceollin I <-> (6aS,11aS)-3,6a,9-trihydroxypterocarpan + dimethylallyl diphosphate  (cytosol)

4865. MNXR148166_c
   (6aS,11aS)-3,6a,9-trihydroxypterocarpan + [Oxidized NADPH---hemoprotein reductase] + H2O <-> (6aR,11aR)-3,9-dihydroxypterocarpan + [Reduced NADPH---hemoprotein reductase] + O2  (cytosol)

4866. MNXR111321_c
   H(+) + (3R)-2'-hydroxydihydrodaidzein + NADPH <-> (6aR,11aR)-3,9-dihydroxypterocarpan + NADP(+) + H2O  (cytosol)

4867. MNXR118254_c
   (6aR,11aR)-3,9-dihydroxypterocarpan + H2O <-> (3R,4R)-7,2',4'-trihydroxyisoflavanol  (cytosol)

4868. MNXR121730_c
   H(+) + (3R)-2'-hydroxydihydrodaidzein + NADPH <-> NADP(+) + (3R,4R)-7,2',4'-trihydroxyisoflavanol  (cytosol)

4869. MNXR103415_c
   H(+) + isotretinoin + NADPH <-> NADP(+) + 13-cis-retinal + H2O  (cytosol)

4870. MNXR103442_c
   9-cis-retinol + NADP(+) <-> H(+) + 9-cis-retinal + NADPH  (cytosol)

4871. MNXR103423_c
   all-trans-retinal <-> 9-cis-retinal  (cytosol)

4872. MNXR103441_c
   H(+) + NADH + 9-cis-retinal <-> 9-cis-retinol + NAD(+)  (cytosol)

4873. MNXR104003_c
   all-trans-retinol <-> 9-cis-retinol  (cytosol)

4874. MNXR138787_c
   9-cis-retinol + R total 2 position <-> Fatty acid 9-cis-retinol + H2O  (cytosol)

4875. MNXR170466_c
   9-cis-retinol + tetradecanoyl-CoA <-> CoA + 9-cis-retinyl tetradecanoate  (cytosol)

4876. MNXR170483_c
   9-cis-retinol <-> 11-cis-retinol  (cytosol)

4877. MNXR117630_c
   a retinal-binding protein + 11-cis-retinol <-> an 11-cis-retinol-[retinal-binding protein]  (cytosol)

4878. MNXR117636_c
   11-cis-retinol + a fatty acid <-> an 11-cis-retinyl ester + H2O  (cytosol)

4879. MNXR117635_c
   a 2-acyl-sn-glycero-3-phosphocholine + a cellular-retinol-binding protein + an 11-cis-retinyl ester <-> an 11-cis retinol-[cellular-retinol-binding-protein] + a phosphatidylcholine  (cytosol)

4880. MNXR176450_c
   Lecithin + an 11-cis retinol-[cellular-retinol-binding-protein] <-> 2-Acylglycero-Phosphocholines + a cellular-retinol-binding protein + an 11-cis-retinyl ester  (cytosol)

4881. MNXR174030_c
   Lecithin + an all-trans retinol-[cellular-retinol-binding-protein] <-> 2-Acylglycero-Phosphocholines + All-trans-Retinyl-Esters + a cellular-retinol-binding protein  (cytosol)

4882. MNXR174045_c
   Lecithin + CoA <-> 2-Acylglycero-Phosphocholines + ACYL-COA  (cytosol)

4883. MNXR175552_c
   2-Lysophosphatidylcholines <-> 2-Acylglycero-Phosphocholines  (cytosol)

4884. MNXR175553_c
   sn-glycerol 3-phosphocholine + Carboxylates <-> 2-Acylglycero-Phosphocholines + H2O  (cytosol)

4885. MNXR175649_c
   Lecithin + H2O <-> 2-Acylglycero-Phosphocholines + Fatty-Acids  (cytosol)

4886. MNXR175816_c
   Lecithin + H2O <-> 2-Acylglycero-Phosphocholines + Fatty-Acid-Anions  (cytosol)

4887. MNXR176423_c
   Lecithin + Fatty-Acids <-> 2-Acylglycero-Phosphocholines + H2O  (cytosol)

4888. MNXR182525_c
   Lecithin + H2O <-> 2-Acylglycero-Phosphocholines + Carboxylates  (cytosol)

4889. MNXR184526_c
   2-Acylglycero-Phosphocholines + lipid IIB <-> lipid IIA + 1-hexadecanoyl-2-acyl-sn-glycero-3-phosphocholine  (cytosol)